A KEGG organism pathway
Organism: Serratia surfactantfaciens (Prokaryotes > Bacteria > Enterobacteria > Serratia)
The steps and any description are KEGG's general ones. This genome's genes are matched to them by orthology.
Only part of this genome's gene assignments is listed here. (part 2 of 6)

Reaction sequence 6:
8) 3-Phospho-D-glycerate <=> 2-Phospho-D-glycerate. 2-Phospho-D-glycerate <=> 3-Phospho-D-glycerate (R01518, EC 5.4.2.11, 5.4.2.12). Catalysed by 2,3-bisphosphoglycerate-dependent phosphoglycerate mutase: gpmA (ATE40_003060); 2,3-bisphosphoglycerate-independent phosphoglycerate mutase: ATE40_020355; 2,3-bisphosphoglycerate-dependent phosphoglycerate mutase: ATE40_023905.
9) 2-Phospho-D-glycerate <=> Phosphoenolpyruvate. 2-Phospho-D-glycerate <=> Phosphoenolpyruvate + H2O (R00658, EC 4.2.1.11). Catalysed by enolase 1/2/3: ATE40_000560, ATE40_008815, ATE40_015070.
10) Phosphoenolpyruvate <=> Pyruvate. ATP + Pyruvate <=> ADP + Phosphoenolpyruvate (R00200, EC 2.7.1.40). Catalysed by pyruvate kinase: ATE40_007795, ATE40_010535.

Reaction sequence 7:
1) Oxaloacetate <=> Phosphoenolpyruvate. ATP + Oxaloacetate <=> ADP + Phosphoenolpyruvate + CO2 (R00341, EC 4.1.1.49). Catalysed by phosphoenolpyruvate carboxykinase (ATP): ATE40_007045, ATE40_019470.
2) Phosphoenolpyruvate <=> 2-Phospho-D-glycerate. Reaction R00658 (ATE40_000560, ATE40_008815, ATE40_015070), as in step 9 of reaction sequence 6.
3) 2-Phospho-D-glycerate <=> 3-Phospho-D-glycerate. Reaction R01518 (gpmA, ATE40_020355, ATE40_023905), as in step 8 of reaction sequence 6.
4) 3-Phospho-D-glycerate <=> 3-Phospho-D-glyceroyl phosphate. Reaction R01512 (ATE40_016955), as in step 7 of reaction sequence 6.
5) 3-Phospho-D-glyceroyl phosphate <=> D-Glyceraldehyde 3-phosphate. Reaction R01061 (ATE40_010340, ATE40_012420), as in step 6 of reaction sequence 6.
6) D-Glyceraldehyde 3-phosphate <=> Glycerone phosphate. Reaction R01015 (ATE40_020280), as in step 5 of reaction sequence 6.
7) Glycerone phosphate + D-Glyceraldehyde 3-phosphate <=> D-Fructose 1,6-bisphosphate. Reaction R01068 (ATE40_016950, ATE40_014995), as in step 4 of reaction sequence 6.
8) D-Fructose 1,6-bisphosphate <=> D-Fructose 6-phosphate. D-Fructose 1,6-bisphosphate + H2O <=> D-Fructose 6-phosphate + Orthophosphate (R00762, EC 3.1.3.11). Catalysed by fructose-1,6-bisphosphatase II: ATE40_020250; fructose-1,6-bisphosphatase I: ATE40_022720.

Reaction sequence 8:
1) Benzoate <=> (1R,6S)-1,6-Dihydroxycyclohexa-2,4-diene-1-carboxylate. Benzoate + NADH + H+ + Oxygen <=> (1R,6S)-1,6-Dihydroxycyclohexa-2,4-diene-1-carboxylate + NAD+ (R05621, EC 1.14.12.10). Catalysed by benzoate/toluate 1,2-dioxygenase subunit alpha: ATE40_011835; benzoate/toluate 1,2-dioxygenase subunit beta: ATE40_011840; benzoate/toluate 1,2-dioxygenase reductase component: ATE40_011845.
2) (1R,6S)-1,6-Dihydroxycyclohexa-2,4-diene-1-carboxylate <=> Catechol. (1R,6S)-1,6-Dihydroxycyclohexa-2,4-diene-1-carboxylate + NAD+ <=> Catechol + NADH + CO2 + H+ (R00813, EC 1.3.1.25). Catalysed by dihydroxycyclohexadiene carboxylate dehydrogenase: benD (ATE40_011850).
3) New starting compound: Toluate <=> cis-1,2-Dihydroxy-4-methylcyclohexa-3,5-diene-1-carboxylate. Toluate + Oxygen + NADH + H+ <=> cis-1,2-Dihydroxy-4-methylcyclohexa-3,5-diene-1-carboxylate + NAD+ (R05290, EC 1.14.12.-). Catalysed by benzoate/toluate 1,2-dioxygenase subunit alpha: ATE40_011835; benzoate/toluate 1,2-dioxygenase subunit beta: ATE40_011840; benzoate/toluate 1,2-dioxygenase reductase component: ATE40_011845.
4) cis-1,2-Dihydroxy-4-methylcyclohexa-3,5-diene-1-carboxylate <=> 4-Methylcatechol. cis-1,2-Dihydroxy-4-methylcyclohexa-3,5-diene-1-carboxylate + NAD+ <=> 4-Methylcatechol + CO2 + NADH + H+ (R05292, EC 1.3.1.67). Catalysed by dihydroxycyclohexadiene carboxylate dehydrogenase: benD.
5) New starting compound: o-Toluate <=> 1,2-Dihydroxy-6-methylcyclohexa-3,5-dienecarboxylate. o-Toluate + Oxygen + NADH + H+ <=> 1,2-Dihydroxy-6-methylcyclohexa-3,5-dienecarboxylate + NAD+ (R05428, EC 1.14.12.-). Catalysed by benzoate/toluate 1,2-dioxygenase subunit alpha: ATE40_011835; benzoate/toluate 1,2-dioxygenase subunit beta: ATE40_011840; benzoate/toluate 1,2-dioxygenase reductase component: ATE40_011845.
6) 1,2-Dihydroxy-6-methylcyclohexa-3,5-dienecarboxylate <=> 2,3-Dihydroxytoluene. 1,2-Dihydroxy-6-methylcyclohexa-3,5-dienecarboxylate + NAD+ <=> 2,3-Dihydroxytoluene + NADH + CO2 + H+ (R05314, EC 1.3.1.68). Catalysed by dihydroxycyclohexadiene carboxylate dehydrogenase: benD.
7) New starting compound: m-Methylbenzoate <=> 1,6-Dihydroxy-5-methylcyclohexa-2,4-dienecarboxylate. m-Methylbenzoate + NADH + Oxygen + H+ <=> 1,6-Dihydroxy-5-methylcyclohexa-2,4-dienecarboxylate + NAD+ (R05665, EC 1.14.12.-). Catalysed by benzoate/toluate 1,2-dioxygenase subunit alpha: ATE40_011835; benzoate/toluate 1,2-dioxygenase subunit beta: ATE40_011840; benzoate/toluate 1,2-dioxygenase reductase component: ATE40_011845.
8) 1,6-Dihydroxy-5-methylcyclohexa-2,4-dienecarboxylate <=> 2,3-Dihydroxytoluene. 1,6-Dihydroxy-5-methylcyclohexa-2,4-dienecarboxylate + NAD+ <=> 2,3-Dihydroxytoluene + CO2 + NADH + H+ (R05309, EC 1.3.1.-). Catalysed by dihydroxycyclohexadiene carboxylate dehydrogenase: benD.

Reaction sequence 9:
1) GTP <=> Formamidopyrimidine nucleoside triphosphate. Reaction R00428 (ATE40_004495, ATE40_009785), as in step 1 of reaction sequence 3.
2) Formamidopyrimidine nucleoside triphosphate <=> 2,5-Diaminopyrimidine nucleoside triphosphate. Reaction R05046 (ATE40_004495, ATE40_009785), as in step 2 of reaction sequence 3.
3) 2,5-Diaminopyrimidine nucleoside triphosphate <=> 2,5-Diamino-6-(5'-triphosphoryl-3',4'-trihydroxy-2'-oxopentyl)-amino-4-oxopyrimidine. Reaction R05048 (ATE40_004495, ATE40_009785), as in step 3 of reaction sequence 3.
4) 2,5-Diamino-6-(5'-triphosphoryl-3',4'-trihydroxy-2'-oxopentyl)-amino-4-oxopyrimidine <=> 7,8-Dihydroneopterin 3'-triphosphate. Reaction R04639 (ATE40_004495, ATE40_009785), as in step 4 of reaction sequence 3.
5) 7,8-Dihydroneopterin 3'-triphosphate <=> 6-Carboxy-5,6,7,8-tetrahydropterin. 7,8-Dihydroneopterin 3'-triphosphate + H2O <=> 6-Carboxy-5,6,7,8-tetrahydropterin + Acetaldehyde + Triphosphate (R09959, EC 4.1.2.50). Catalysed by 6-pyruvoyltetrahydropterin/6-carboxytetrahydropterin synthase: ATE40_000605.
6) 6-Carboxy-5,6,7,8-tetrahydropterin <=> 7-Carboxy-7-carbaguanine. 6-Carboxy-5,6,7,8-tetrahydropterin <=> 7-Carboxy-7-carbaguanine + Ammonia (R10002, EC 4.3.99.3). Catalysed by 7-carboxy-7-deazaguanine synthase: ATE40_000600.
7) 7-Carboxy-7-carbaguanine <=> 7-Cyano-7-carbaguanine. 2 ATP + Ammonia + 7-Carboxy-7-carbaguanine <=> 2 AMP + 2 Diphosphate + 7-Cyano-7-carbaguanine (R09978, EC 6.3.4.20). Catalysed by 7-cyano-7-deazaguanine synthase: ATE40_001925.
8) 7-Cyano-7-carbaguanine <=> 7-Aminomethyl-7-carbaguanine. 7-Aminomethyl-7-carbaguanine + 2 NADP+ <=> 7-Cyano-7-carbaguanine + 2 NADPH + 2 H+ (R07605, EC 1.7.1.13). Catalysed by 7-cyano-7-deazaguanine reductase: ATE40_017520; 7-cyano-7-deazaguanine reductase: ATE40_016295.

Reaction sequence 10 (genes listed for only part of it):
1) Oxaloacetate + Propanoyl-CoA <=> 2-Methylcitrate. 2-Methylcitrate + CoA <=> Propanoyl-CoA + Oxaloacetate + H2O (R00931, EC 2.3.3.5). Catalysed by 2-methylcitrate synthase: ATE40_004065.
2) 2-Methylcitrate <=> 2-Methyl-trans-aconitate. Reaction R11263.
3) 2-Methyl-trans-aconitate <=> (Z)-But-2-ene-1,2,3-tricarboxylate. Reaction R11264.
* Alternative to steps 2-3: 2-Methylcitrate <=> (Z)-But-2-ene-1,2,3-tricarboxylate. 2-Methylcitrate <=> (Z)-But-2-ene-1,2,3-tricarboxylate + H2O (R04424, EC 4.2.1.79). Catalysed by 2-methylcitrate dehydratase: ATE40_004070.
4) (Z)-But-2-ene-1,2,3-tricarboxylate <=> (2S,3R)-3-Hydroxybutane-1,2,3-tricarboxylate. (2S,3R)-3-Hydroxybutane-1,2,3-tricarboxylate <=> (Z)-But-2-ene-1,2,3-tricarboxylate + H2O (R04425, EC 4.2.1.99). Catalysed by aconitate hydratase 2 / 2-methylisocitrate dehydratase: ATE40_017295.
5) (2S,3R)-3-Hydroxybutane-1,2,3-tricarboxylate <=> Succinate. (2S,3R)-3-Hydroxybutane-1,2,3-tricarboxylate <=> Pyruvate + Succinate (R00409, EC 4.1.3.30). Catalysed by isocitrate/methylisocitrate lyase: ATE40_018880; methylisocitrate lyase: ATE40_004060.
6) Succinate <=> Fumarate. Reaction R02164 (ATE40_002890, ATE40_002895, ATE40_002880, ATE40_002885, ATE40_022475, ATE40_022470, ATE40_022465, ATE40_022460), as in step 8 of reaction sequence 4.
7) Fumarate <=> (S)-Malate. Reaction R01082 (ATE40_017355, ATE40_008185), as in step 9 of reaction sequence 4.
8) (S)-Malate <=> Oxaloacetate. Reaction R00342 (ATE40_022745), as in step 10 of reaction sequence 4. Alternatively: Reaction R00361 (ATE40_004340), as in step 10 of reaction sequence 4.

Reaction sequence 11 (genes listed for only part of it):
1) Pyruvate <=> (S)-2-Acetolactate. (S)-2-Acetolactate + CO2 <=> 2 Pyruvate (R00226, EC 2.2.1.6). Catalysed by acetolactate synthase II small subunit: ilvM (ATE40_020055).
2) (S)-2-Acetolactate => 3-Hydroxy-3-methyl-2-oxobutanoic acid. Reaction R05071.
3) 3-Hydroxy-3-methyl-2-oxobutanoic acid => (R)-2,3-Dihydroxy-3-methylbutanoate. Reaction R04440.
4) (R)-2,3-Dihydroxy-3-methylbutanoate <=> 3-Methyl-2-oxobutanoic acid. (R)-2,3-Dihydroxy-3-methylbutanoate <=> 3-Methyl-2-oxobutanoic acid + H2O (R04441, EC 4.2.1.9). Catalysed by dihydroxy-acid dehydratase: ATE40_020045.
5) 3-Methyl-2-oxobutanoic acid <=> L-Valine. L-Valine + 2-Oxoglutarate <=> 3-Methyl-2-oxobutanoic acid + L-Glutamate (R01214, EC 2.6.1.42). Catalysed by branched-chain amino acid aminotransferase: ATE40_020050.
6) New starting compound: 2-Oxobutanoate <=> (S)-2-Aceto-2-hydroxybutanoate. Pyruvate + 2-Oxobutanoate <=> (S)-2-Aceto-2-hydroxybutanoate + CO2 (R08648, EC 2.2.1.6). Catalysed by acetolactate synthase II small subunit: ilvM.
7) (S)-2-Aceto-2-hydroxybutanoate => (R)-3-Hydroxy-3-methyl-2-oxopentanoate. Reaction R05069.
8) (R)-3-Hydroxy-3-methyl-2-oxopentanoate => (R)-2,3-Dihydroxy-3-methylpentanoate. Reaction R05068.
9) (R)-2,3-Dihydroxy-3-methylpentanoate <=> (S)-3-Methyl-2-oxopentanoic acid. (R)-2,3-Dihydroxy-3-methylpentanoate <=> (S)-3-Methyl-2-oxopentanoic acid + H2O (R05070, EC 4.2.1.9). Catalysed by dihydroxy-acid dehydratase: ATE40_020045.
10) (S)-3-Methyl-2-oxopentanoic acid <=> L-Isoleucine. L-Isoleucine + 2-Oxoglutarate <=> (S)-3-Methyl-2-oxopentanoic acid + L-Glutamate (R02199, EC 2.6.1.42). Catalysed by branched-chain amino acid aminotransferase: ATE40_020050.

Reaction sequence 12 (genes listed for only part of it):
1) GTP <=> 2,5-Diamino-6-(5-phospho-D-ribosylamino)pyrimidin-4(3H)-one. GTP + 4 H2O <=> Formate + 2,5-Diamino-6-(5-phospho-D-ribosylamino)pyrimidin-4(3H)-one + 2 Orthophosphate (R00425, EC 3.5.4.25). Catalysed by GTP cyclohydrolase II: ATE40_009935.
2) 2,5-Diamino-6-(5-phospho-D-ribosylamino)pyrimidin-4(3H)-one <=> 5-Amino-6-(5'-phosphoribosylamino)uracil. 2,5-Diamino-6-(5-phospho-D-ribosylamino)pyrimidin-4(3H)-one + H2O <=> 5-Amino-6-(5'-phosphoribosylamino)uracil + Ammonia (R03459, EC 3.5.4.26). Catalysed by diaminohydroxyphosphoribosylaminopyrimidine deaminase / 5-amino-6-(5-phosphoribosylamino)uracil reductase: ATE40_001775.
3) 5-Amino-6-(5'-phosphoribosylamino)uracil <=> 5-Amino-6-(5'-phospho-D-ribitylamino)uracil. 5-Amino-6-(5'-phospho-D-ribitylamino)uracil + NADP+ <=> 5-Amino-6-(5'-phosphoribosylamino)uracil + NADPH + H+ (R03458, EC 1.1.1.193). Catalysed by diaminohydroxyphosphoribosylaminopyrimidine deaminase / 5-amino-6-(5-phosphoribosylamino)uracil reductase: ATE40_001775.
4) 5-Amino-6-(5'-phospho-D-ribitylamino)uracil <=> 5-Amino-6-(1-D-ribitylamino)uracil. 5-Amino-6-(5'-phospho-D-ribitylamino)uracil + H2O <=> 5-Amino-6-(1-D-ribitylamino)uracil + Orthophosphate (R07280, EC 3.1.3.104). Catalysed by FMN hydrolase / 5-amino-6-(5-phospho-D-ribitylamino)uracil phosphatase: ATE40_021670.
5) New starting compound: D-Ribulose 5-phosphate <=> L-3,4-Dihydroxybutan-2-one 4-phosphate. Reaction R07281.
6) 5-Amino-6-(1-D-ribitylamino)uracil + L-3,4-Dihydroxybutan-2-one 4-phosphate <=> 6,7-Dimethyl-8-(D-ribityl)lumazine. Reaction R04457.
7) 6,7-Dimethyl-8-(D-ribityl)lumazine <=> Riboflavin. Reaction R00066.
8) Riboflavin <=> FMN. ATP + Riboflavin <=> ADP + FMN (R00549, EC 2.7.1.26). Catalysed by riboflavin kinase / FMN adenylyltransferase: ATE40_000075.
9) FMN <=> FAD. ATP + FMN <=> Diphosphate + FAD (R00161, EC 2.7.7.2). Catalysed by riboflavin kinase / FMN adenylyltransferase: ATE40_000075.

Reaction sequence 13 (genes listed for only part of it):
1) 5-Phospho-alpha-D-ribose 1-diphosphate <=> 1-(5-Phospho-D-ribosyl)-ATP. Reaction R01071.
2) 1-(5-Phospho-D-ribosyl)-ATP <=> Phosphoribosyl-AMP. Reaction R04035.
3) Phosphoribosyl-AMP <=> 5-(5-Phospho-D-ribosylaminoformimino)-1-(5-phosphoribosyl)-imidazole-4-carboxamide. Reaction R04037.
4) 5-(5-Phospho-D-ribosylaminoformimino)-1-(5-phosphoribosyl)-imidazole-4-carboxamide <=> N-(5'-Phospho-D-1'-ribulosylformimino)-5-amino-1-(5''-phospho-D-ribosyl)-4-imidazolecarboxamide. Reaction R04640.
5) N-(5'-Phospho-D-1'-ribulosylformimino)-5-amino-1-(5''-phospho-D-ribosyl)-4-imidazolecarboxamide <=> D-erythro-1-(Imidazol-4-yl)glycerol 3-phosphate. N-(5'-Phospho-D-1'-ribulosylformimino)-5-amino-1-(5''-phospho-D-ribosyl)-4-imidazolecarboxamide + L-Glutamine <=> D-erythro-1-(Imidazol-4-yl)glycerol 3-phosphate + 1-(5'-Phosphoribosyl)-5-amino-4-imidazolecarboxamide + L-Glutamate (R04558, EC 4.3.2.10). Catalysed by imidazole glycerol-phosphate synthase subunit HisF: ATE40_004745.
6) D-erythro-1-(Imidazol-4-yl)glycerol 3-phosphate <=> 3-(Imidazol-4-yl)-2-oxopropyl phosphate. D-erythro-1-(Imidazol-4-yl)glycerol 3-phosphate <=> 3-(Imidazol-4-yl)-2-oxopropyl phosphate + H2O (R03457, EC 4.2.1.19). Catalysed by imidazoleglycerol-phosphate dehydratase / histidinol-phosphatase: ATE40_004760.
7) 3-(Imidazol-4-yl)-2-oxopropyl phosphate <=> L-Histidinol phosphate. L-Histidinol phosphate + 2-Oxoglutarate <=> 3-(Imidazol-4-yl)-2-oxopropyl phosphate + L-Glutamate (R03243, EC 2.6.1.9). Catalysed by histidinol-phosphate aminotransferase: ATE40_004765.
8) L-Histidinol phosphate <=> L-Histidinol. L-Histidinol phosphate + H2O <=> L-Histidinol + Orthophosphate (R03013, EC 3.1.3.15). Catalysed by imidazoleglycerol-phosphate dehydratase / histidinol-phosphatase: ATE40_004760.
9) L-Histidinol <=> L-Histidinal. L-Histidinol + NAD+ <=> L-Histidinal + NADH + H+ (R03012, EC 1.1.1.23). Catalysed by histidinol dehydrogenase: ATE40_004770.
10) L-Histidinal <=> L-Histidine. L-Histidinal + H2O + NAD+ <=> L-Histidine + NADH + H+ (R01163, EC 1.1.1.23). Catalysed by histidinol dehydrogenase: ATE40_004770.

Reaction sequence 14 (genes listed for only part of it):
1) UDP-N-acetyl-alpha-D-glucosamine <=> UDP-3-O-(3-hydroxytetradecanoyl)-N-acetylglucosamine. (3R)-3-Hydroxytetradecanoyl-[acyl-carrier protein] + UDP-N-acetyl-alpha-D-glucosamine <=> Acyl-carrier protein + UDP-3-O-(3-hydroxytetradecanoyl)-N-acetylglucosamine (R04567, EC 2.3.1.129). Catalysed by UDP-N-acetylglucosamine acyltransferase: ATE40_016155.
2) UDP-3-O-(3-hydroxytetradecanoyl)-N-acetylglucosamine <=> UDP-3-O-(3-hydroxytetradecanoyl)-D-glucosamine. Reaction R04587.
3) UDP-3-O-(3-hydroxytetradecanoyl)-D-glucosamine <=> UDP-2,3-bis(3-hydroxytetradecanoyl)glucosamine. UDP-3-O-(3-hydroxytetradecanoyl)-D-glucosamine + (3R)-3-Hydroxytetradecanoyl-[acyl-carrier protein] <=> UDP-2,3-bis(3-hydroxytetradecanoyl)glucosamine + Acyl-carrier protein (R04550, EC 2.3.1.191). Catalysed by UDP-3-O-[3-hydroxymyristoyl] glucosamine N-acyltransferase: ATE40_016165.
4) UDP-2,3-bis(3-hydroxytetradecanoyl)glucosamine <=> Lipid X. Reaction R04549.
5) UDP-2,3-bis(3-hydroxytetradecanoyl)glucosamine + Lipid X <=> Lipid A disaccharide. UDP-2,3-bis(3-hydroxytetradecanoyl)glucosamine + Lipid X <=> UDP + Lipid A disaccharide (R04606, EC 2.4.1.182). Catalysed by lipid-A-disaccharide synthase: ATE40_016150.
6) Lipid A disaccharide <=> 2,3,2'3'-Tetrakis(3-hydroxytetradecanoyl)-D-glucosaminyl-1,6-beta-D-glucosamine 1,4'-bisphosphate. Reaction R04657.
7) 2,3,2'3'-Tetrakis(3-hydroxytetradecanoyl)-D-glucosaminyl-1,6-beta-D-glucosamine 1,4'-bisphosphate <=> 3-Deoxy-D-manno-octulosonyl-lipid IV(A). 2,3,2'3'-Tetrakis(3-hydroxytetradecanoyl)-D-glucosaminyl-1,6-beta-D-glucosamine 1,4'-bisphosphate + CMP-3-deoxy-D-manno-octulosonate <=> 3-Deoxy-D-manno-octulosonyl-lipid IV(A) + CMP (R04658, EC 2.4.99.12). Catalysed by 3-deoxy-D-manno-octulosonic-acid transferase: ATE40_020440.
8) 3-Deoxy-D-manno-octulosonyl-lipid IV(A) <=> KDO2-lipid IVA. 3-Deoxy-D-manno-octulosonyl-lipid IV(A) + CMP-3-deoxy-D-manno-octulosonate <=> KDO2-lipid IVA + CMP (R05074, EC 2.4.99.13). Catalysed by 3-deoxy-D-manno-octulosonic-acid transferase: ATE40_020440.
9) KDO2-lipid IVA <=> Lauroyl-KDO2-lipid IV(A). Reaction R05146.
10) Lauroyl-KDO2-lipid IV(A) <=> KDO2-lipid A. Tetradecanoyl-[acp] + Lauroyl-KDO2-lipid IV(A) <=> KDO2-lipid A + Acyl-carrier protein (R05075, EC 2.3.1.243). Catalysed by lauroyl-Kdo2-lipid IVA myristoyltransferase: ATE40_010545.

Reaction sequence 15:
1) Acetyl-CoA + Oxaloacetate <=> Citrate. Reaction R00351 (ATE40_002875, ATE40_004065), as in step 1 of reaction sequence 4.
2) Citrate <=> cis-Aconitate. Reaction R01325 (ATE40_009940, ATE40_017295), as in step 2 of reaction sequence 4.
3) cis-Aconitate <=> Isocitrate. Reaction R01900 (ATE40_009940, ATE40_017295), as in step 2 of reaction sequence 4.
4) Isocitrate <=> Glyoxylate. Isocitrate <=> Succinate + Glyoxylate (R00479, EC 4.1.3.1). Catalysed by isocitrate/methylisocitrate lyase: ATE40_018880.
5) Acetyl-CoA + Glyoxylate <=> (S)-Malate. (S)-Malate + CoA <=> Acetyl-CoA + H2O + Glyoxylate (R00472, EC 2.3.3.9). Catalysed by malate synthase: ATE40_018885.
6) (S)-Malate <=> Oxaloacetate. Reaction R00342 (ATE40_022745), as in step 10 of reaction sequence 4.

Reaction sequence 16 (genes listed for only part of it):
1) L-Aspartate <=> 4-Phospho-L-aspartate. ATP + L-Aspartate <=> ADP + 4-Phospho-L-aspartate (R00480, EC 2.7.2.4). Catalysed by aspartate kinase: ATE40_018790.
2) 4-Phospho-L-aspartate <=> L-Aspartate 4-semialdehyde. Reaction R02291.
3) L-Aspartate 4-semialdehyde <=> (2S,4S)-4-Hydroxy-2,3,4,5-tetrahydrodipicolinate. L-Aspartate 4-semialdehyde + Pyruvate <=> (2S,4S)-4-Hydroxy-2,3,4,5-tetrahydrodipicolinate + H2O (R10147, EC 4.3.3.7). Catalysed by 4-hydroxy-tetrahydrodipicolinate synthase: ATE40_007985.
4) (2S,4S)-4-Hydroxy-2,3,4,5-tetrahydrodipicolinate <=> 2,3,4,5-Tetrahydrodipicolinate. Reaction R04198 or R04199.
5) 2,3,4,5-Tetrahydrodipicolinate <=> N-Succinyl-2-L-amino-6-oxoheptanedioate. Reaction R04365.
6) N-Succinyl-2-L-amino-6-oxoheptanedioate <=> N-Succinyl-LL-2,6-diaminoheptanedioate. N-Succinyl-LL-2,6-diaminoheptanedioate + 2-Oxoglutarate <=> N-Succinyl-2-L-amino-6-oxoheptanedioate + L-Glutamate (R04475, EC 2.6.1.17). Catalysed by acetylornithine/N-succinyldiaminopimelate aminotransferase: ATE40_019275.
7) N-Succinyl-LL-2,6-diaminoheptanedioate <=> LL-2,6-Diaminoheptanedioate. N-Succinyl-LL-2,6-diaminoheptanedioate + H2O <=> Succinate + LL-2,6-Diaminoheptanedioate (R02734, EC 3.5.1.18). Catalysed by succinyl-diaminopimelate desuccinylase: ATE40_014705.
8) LL-2,6-Diaminoheptanedioate <=> meso-2,6-Diaminoheptanedioate (R02735, EC 5.1.1.7). Catalysed by diaminopimelate epimerase: ATE40_003675, ATE40_021655.
9) meso-2,6-Diaminoheptanedioate <=> L-Lysine. meso-2,6-Diaminoheptanedioate <=> L-Lysine + CO2 (R00451, EC 4.1.1.20). Catalysed by diaminopimelate decarboxylase: ATE40_016490.

Reaction sequence 17:
1) L-Glutamate <=> N-Acetyl-L-glutamate. Acetyl-CoA + L-Glutamate <=> CoA + N-Acetyl-L-glutamate (R00259, EC 2.3.1.1). Catalysed by amino-acid N-acetyltransferase: ATE40_016370.
2) N-Acetyl-L-glutamate <=> N-Acetyl-L-glutamate 5-phosphate. ATP + N-Acetyl-L-glutamate <=> ADP + N-Acetyl-L-glutamate 5-phosphate (R02649, EC 2.7.2.8). Catalysed by acetylglutamate kinase: ATE40_020155.
3) N-Acetyl-L-glutamate 5-phosphate <=> N-Acetyl-L-glutamate 5-semialdehyde. N-Acetyl-L-glutamate 5-semialdehyde + Orthophosphate + NADP+ <=> N-Acetyl-L-glutamate 5-phosphate + NADPH + H+ (R03443, EC 1.2.1.38). Catalysed by N-acetyl-gamma-glutamyl-phosphate reductase: ATE40_020160.
4) N-Acetyl-L-glutamate 5-semialdehyde <=> N-Acetylornithine. N-Acetylornithine + 2-Oxoglutarate <=> N-Acetyl-L-glutamate 5-semialdehyde + L-Glutamate (R02283, EC 2.6.1.11). Catalysed by acetylornithine/N-succinyldiaminopimelate aminotransferase: ATE40_019275.
5) N-Acetylornithine <=> L-Ornithine. N-Acetylornithine + H2O <=> Acetate + L-Ornithine (R00669, EC 3.5.1.16). Catalysed by acetylornithine deacetylase: ATE40_020165.

Reaction sequence 18:
1) L-Histidine <=> Urocanate. L-Histidine <=> Urocanate + Ammonia (R01168, EC 4.3.1.3). Catalysed by histidine ammonia-lyase: ATE40_000585.
2) Urocanate <=> 4-Imidazolone-5-propanoate. 4-Imidazolone-5-propanoate <=> Urocanate + H2O (R02914, EC 4.2.1.49). Catalysed by urocanate hydratase: ATE40_000590.
3) 4-Imidazolone-5-propanoate <=> N-Formimino-L-glutamate. 4-Imidazolone-5-propanoate + H2O <=> N-Formimino-L-glutamate (R02288, EC 3.5.2.7). Catalysed by imidazolonepropionase: ATE40_006980.
4) N-Formimino-L-glutamate <=> N-Formyl-L-glutamate. N-Formimino-L-glutamate + H2O <=> N-Formyl-L-glutamate + Ammonia (R02286, EC 3.5.3.13). Catalysed by formimidoylglutamate deiminase: ATE40_006990.
5) N-Formyl-L-glutamate <=> L-Glutamate. N-Formyl-L-glutamate + H2O <=> Formate + L-Glutamate (R00525, EC 3.5.1.68). Catalysed by N-formylglutamate deformylase: ATE40_006975.

Reaction sequence 19:
1) GTP <=> (8S)-3',8-Cyclo-7,8-dihydroguanosine 5'-triphosphate. GTP + S-Adenosyl-L-methionine + Reduced acceptor <=> (8S)-3',8-Cyclo-7,8-dihydroguanosine 5'-triphosphate + 5'-Deoxyadenosine + L-Methionine + Acceptor (R09394, EC 4.1.99.22). Catalysed by GTP 3',8-cyclase: moaA (ATE40_003235).
2) (8S)-3',8-Cyclo-7,8-dihydroguanosine 5'-triphosphate <=> Precursor Z. (8S)-3',8-Cyclo-7,8-dihydroguanosine 5'-triphosphate + H2O <=> Precursor Z + Diphosphate (R11372, EC 4.6.1.17). Catalysed by cyclic pyranopterin monophosphate synthase: ATE40_003245.
3) Precursor Z <=> Molybdopterin. Precursor Z + 2 Thiocarboxy-[sulfur-carrier protein] <=> Molybdopterin + 2 Sulfur-carrier protein (R09395, EC 2.8.1.12). Catalysed by molybdopterin synthase catalytic subunit: moaE (ATE40_003255).
4) Molybdopterin <=> Adenylated molybdopterin. ATP + Molybdopterin <=> Diphosphate + Adenylated molybdopterin (R09726, EC 2.7.7.75). Catalysed by molybdopterin adenylyltransferase: ATE40_003240; molybdopterin adenylyltransferase: ATE40_000035.
5) Adenylated molybdopterin <=> Molybdoenzyme molybdenum cofactor. Adenylated molybdopterin + Molybdate <=> Molybdoenzyme molybdenum cofactor + AMP + H2O (R09735, EC 2.10.1.1). Catalysed by molybdopterin molybdotransferase: ATE40_004430.

Reaction sequence 20 (genes listed for only part of it):
1) D-Fructose 6-phosphate <=> D-Glucosamine 6-phosphate. L-Glutamine + D-Fructose 6-phosphate <=> L-Glutamate + D-Glucosamine 6-phosphate (R00768, EC 2.6.1.16). Catalysed by glutamine---fructose-6-phosphate transaminase (isomerizing): ATE40_020805.
2) D-Glucosamine 6-phosphate <=> alpha-D-Glucosamine 1-phosphate. alpha-D-Glucosamine 1-phosphate <=> D-Glucosamine 6-phosphate (R02060, EC 5.4.2.10). Catalysed by phosphoglucosamine mutase: ATE40_022825.
3) alpha-D-Glucosamine 1-phosphate <=> N-Acetyl-alpha-D-glucosamine 1-phosphate. Acetyl-CoA + alpha-D-Glucosamine 1-phosphate <=> CoA + N-Acetyl-alpha-D-glucosamine 1-phosphate (R05332, EC 2.3.1.157). Catalysed by bifunctional UDP-N-acetylglucosamine pyrophosphorylase / glucosamine-1-phosphate N-acetyltransferase: ATE40_020800.
4) N-Acetyl-alpha-D-glucosamine 1-phosphate <=> UDP-N-acetyl-alpha-D-glucosamine. UTP + N-Acetyl-alpha-D-glucosamine 1-phosphate <=> Diphosphate + UDP-N-acetyl-alpha-D-glucosamine (R00416, EC 2.7.7.23). Catalysed by bifunctional UDP-N-acetylglucosamine pyrophosphorylase / glucosamine-1-phosphate N-acetyltransferase: ATE40_020800.
5) UDP-N-acetyl-alpha-D-glucosamine <=> UDP-N-acetyl-3-(1-carboxyvinyl)-D-glucosamine. Phosphoenolpyruvate + UDP-N-acetyl-alpha-D-glucosamine <=> UDP-N-acetyl-3-(1-carboxyvinyl)-D-glucosamine + Orthophosphate (R00660, EC 2.5.1.7). Catalysed by UDP-N-acetylglucosamine 1-carboxyvinyltransferase: ATE40_018125.
6) UDP-N-acetyl-3-(1-carboxyvinyl)-D-glucosamine <=> UDP-N-acetylmuramate. Reaction R03191 or R03192.

Reaction sequence 21 (genes listed for only part of it):
1) L-Valine <=> 3-Methyl-2-oxobutanoic acid. Reaction R01214 (ATE40_020050), as in step 5 of reaction sequence 11.
2) 3-Methyl-2-oxobutanoic acid <=> 2-Dehydropantoate. 5,10-Methylenetetrahydrofolate + 3-Methyl-2-oxobutanoic acid + H2O <=> Tetrahydrofolate + 2-Dehydropantoate (R01226, EC 2.1.2.11). Catalysed by 3-methyl-2-oxobutanoate hydroxymethyltransferase: ATE40_017220.
3) 2-Dehydropantoate <=> (R)-Pantoate. Reaction R02472.
4) New starting compound: L-Aspartate <=> beta-Alanine. L-Aspartate <=> beta-Alanine + CO2 (R00489, EC 4.1.1.11). Catalysed by aspartate 1-decarboxylase: ATE40_017230.
5) (R)-Pantoate + beta-Alanine <=> Pantothenate. ATP + (R)-Pantoate + beta-Alanine <=> AMP + Diphosphate + Pantothenate (R02473, EC 6.3.2.1). Catalysed by pantoate--beta-alanine ligase: ATE40_017225.

Reaction sequence 22 (genes listed for only part of it):
1) D-Fructose 6-phosphate + D-Glyceraldehyde 3-phosphate <=> D-Erythrose 4-phosphate + D-Xylulose 5-phosphate (R01067, EC 2.2.1.1). Catalysed by transketolase: ATE40_013760, ATE40_013765, ATE40_017030.
2) D-Erythrose 4-phosphate + D-Fructose 6-phosphate <=> Sedoheptulose 7-phosphate + D-Glyceraldehyde 3-phosphate. Sedoheptulose 7-phosphate + D-Glyceraldehyde 3-phosphate <=> D-Erythrose 4-phosphate + D-Fructose 6-phosphate (R08575, EC 2.2.1.2). Catalysed by transaldolase: ATE40_000030.
3) Sedoheptulose 7-phosphate + D-Glyceraldehyde 3-phosphate <=> D-Ribose 5-phosphate + D-Xylulose 5-phosphate (R01641, EC 2.2.1.1). Catalysed by transketolase: ATE40_013760, ATE40_013765, ATE40_017030.
4) D-Xylulose 5-phosphate <=> D-Ribulose 5-phosphate. D-Ribulose 5-phosphate <=> D-Xylulose 5-phosphate (R01529, EC 5.1.3.1). Catalysed by ribulose-phosphate 3-epimerase: ATE40_019390.
5) D-Ribulose 5-phosphate <=> D-Ribose 5-phosphate. Reaction R01056.

Reaction sequence 23:
1) Glycine + Lipoylprotein <=> [Protein]-S8-aminomethyldihydrolipoyllysine + CO2 (R03425, EC 1.4.4.2). Catalysed by glycine cleavage system P protein (glycine dehydrogenase): ATE40_016840.
2) [Protein]-S8-aminomethyldihydrolipoyllysine + Tetrahydrofolate <=> Dihydrolipoylprotein + 5,10-Methylenetetrahydrofolate + Ammonia (R04125, EC 2.1.2.10). Catalysed by glycine cleavage system T protein (aminomethyltransferase): gcvT (ATE40_016850).
3) Dihydrolipoylprotein <=> Lipoylprotein. Dihydrolipoylprotein + NAD+ <=> Lipoylprotein + NADH + H+ (R03815, EC 1.8.1.4). Catalysed by dihydrolipoyl dehydrogenase: ATE40_017300, ATE40_020135.
4) From the substrate of step 2: Glycine + Tetrahydrofolate <=> Ammonia + 5,10-Methylenetetrahydrofolate. Glycine + Tetrahydrofolate + NAD+ <=> 5,10-Methylenetetrahydrofolate + Ammonia + CO2 + NADH + H+ (R01221, EC 1.4.1.27). Catalysed by glycine cleavage system P protein (glycine dehydrogenase): ATE40_016840; dihydrolipoyl dehydrogenase: ATE40_017300, ATE40_020135; glycine cleavage system T protein (aminomethyltransferase): gcvT; glycine cleavage system H protein: ATE40_016845.

Reaction sequence 24 (genes listed for only part of it):
1) Acetyl-CoA <=> Malonyl-CoA. ATP + Acetyl-CoA + HCO3- <=> ADP + Orthophosphate + Malonyl-CoA (R00742, EC 6.4.1.2). Catalysed by acetyl-CoA carboxylase, biotin carboxylase subunit: ATE40_018430; acetyl-CoA carboxylase carboxyl transferase subunit alpha: ATE40_016135; acetyl-CoA carboxylase carboxyl transferase subunit beta: ATE40_013860; acetyl-CoA carboxylase biotin carboxyl carrier protein: ATE40_018425.
2) Malonyl-CoA <=> Malonyl-[acyl-carrier protein]. Malonyl-CoA + Acyl-carrier protein <=> CoA + Malonyl-[acyl-carrier protein] (R01626, EC 2.3.1.39). Catalysed by [acyl-carrier-protein] S-malonyltransferase: ATE40_006090.
3) From the substrate of step 1: Acetyl-CoA <=> Acetyl-[acyl-carrier protein]. Reaction R01624.
4) Acetyl-[acyl-carrier protein] + Malonyl-[acyl-carrier protein] <=> Acetoacetyl-[acp]. Reaction R04355 (ATE40_014000, ATE40_005445, ATE40_006105), as in step 1 of reaction sequence 1.
* Alternative to steps 3-4: Acetyl-CoA + Malonyl-[acyl-carrier protein] <=> Acetoacetyl-[acp]. Acetyl-CoA + Malonyl-[acyl-carrier protein] <=> Acetoacetyl-[acp] + CoA + CO2 (R10707, EC 2.3.1.180). Catalysed by 3-oxoacyl-[acyl-carrier-protein] synthase III: ATE40_006085, ATE40_011015.

Reaction sequence 25:
1) Pyruvate + Thiamin diphosphate => 2-(alpha-Hydroxyethyl)thiamine diphosphate. Pyruvate + Thiamin diphosphate <=> 2-(alpha-Hydroxyethyl)thiamine diphosphate + CO2 (R00014, EC 1.2.4.1, 2.2.1.6). Catalysed by pyruvate dehydrogenase E1 component: ATE40_011755, ATE40_017310; acetolactate synthase II small subunit: ilvM.
2) 2-(alpha-Hydroxyethyl)thiamine diphosphate + Enzyme N6-(lipoyl)lysine <=> [Dihydrolipoyllysine-residue acetyltransferase] S-acetyldihydrolipoyllysine + Thiamin diphosphate (R03270, EC 1.2.4.1). Catalysed by pyruvate dehydrogenase E1 component: ATE40_011755, ATE40_017310.

The pathway described above: Metabolic pathways - Serratia surfactantfaciens
KEGG pathway ssur01100
